# Biosynthesis of nucleotide sugars - Candidatus Mycoplasma mahonii
KEGG pathway mmah01250
Organism: Candidatus Mycoplasma mahonii (Prokaryotes > Bacteria > Mycoplasmatota > Mycoplasma)
The steps and any description are KEGG's general ones. This genome's genes are matched to them by orthology.
Only part of this genome's gene assignments is listed here.
Class: Pathway map

## UDP-Glc biosynthesis, Glc => UDP-Glc (module M00549, complete in this genome)
Step 1: alpha-D-Glucose => alpha-D-Glucose 6-phosphate. ATP + alpha-D-Glucose <=> ADP + alpha-D-Glucose 6-phosphate (R01786, EC 2.7.1.2). Catalysed by glucokinase: O3I44_00520.
Step 2: alpha-D-Glucose 6-phosphate => D-Glucose 1-phosphate. D-Glucose 1-phosphate <=> alpha-D-Glucose 6-phosphate (R00959, EC 5.4.2.2). Catalysed by phosphoglucomutase: O3I44_00775.
Step 3: D-Glucose 1-phosphate => UDP-glucose. Reaction R00289.

## Further reactions
  UDP-glucose <=> UDP-alpha-D-galactose (R00291, EC 5.1.3.2). Catalysed by UDP-glucose 4-epimerase: galE (O3I44_00780).

## Modules complete in this genome
  UDP-Glc biosynthesis, Glc => UDP-Glc (M00549)
